One subsystem of SRR9206431.asm1 (Gibbons-Lab/2021_microbiome_course_data), a genome-scale metabolic model of an organism or community that the file does not name: 7 reactions and 1 gene.
The model file names no subsystems; reactions are grouped by the subsystem or pathway that their identifiers have in BiGG, VMH, KEGG or MetaCyc, so a group may be only a fragment of its pathway.

reaction | equation | compartment | EC | gene rule | PMID
Acetamide transport, extracellular | Acetamide [extracellular space] → Acetamide [cytosol] | several | - | - | -
Release of biotin across the basolatral membrane | Biotin [cytosol] ⇌ Biotin [extracellular space] | several | - | - | -
DH23t | 2,3-Dihydroxybenzoate [cytosol] + H+ [cytosol] → 2,3-dihydroxybenzoate [extracellular space] | several | - | - | -
HAMt | Hydroxylamine [extracellular space] → Hydroxylamine [cytosol] | several | - | - | -
IBTOLt | Isobutanol [cytosol] → Isobutanol [extracellular space] | several | - | - | -
IVALt | Isovalerate [cytosol] → Isovalerate [extracellular space] | several | - | - | -
Inorganic phosphate exchange, diffusion | Phosphate [cytosol] → Phosphate [extracellular space] | several | - | k141_9_25 | -

Subsystem: Transport of unknown mechanism